NL_bin_38_pep (JianfengLiu1/Biohydrogen_GEMs_iMeta): Cofactor and Prosthetic Group Metabolism
Organism: an organism or community that the file does not name
7 reactions and 5 genes.
The model file names no subsystems; reactions are grouped by the subsystem or pathway that their identifiers have in BiGG, VMH, KEGG or MetaCyc, so a group may be only a fragment of its pathway.

1. 4-(cytidine 5'-diphospho)-2-C-methyl-D-erythritol kinase (CDPMEK_1)
   4-(cytidine 5'-diphospho)-2-C-methyl-D-erythritol + ATP -> 2-phospho-4-(cytidine 5'-diphospho)-2-C-methyl-D-erythritol + ADP + H+  (cytosol)

2. ATP:GTP 3'-diphosphotransferase (GTPDPK_1), EC 2.7.6.5
   ATP + GTP -> AMP + Guanosine 3'-diphosphate 5'-triphosphate + H+  (cytosol)
   Genes: NL_bin_38_GM001749

3. Nucleotide phosphatase (NP1_1)
   Nicotinate D-ribonucleoside + Phosphate <-> Nicotinate + Alpha-D-Ribose 1-phosphate + H+  (cytosol)
   Genes: NL_bin_38_GM000027

4. Purine-nucleoside phosphorylase (PNP_1)
   Phosphate + N Ribosylnicotinamide <-> Nicotinamide + Alpha-D-Ribose 1-phosphate + H+  (cytosol)
   Genes: NL_bin_38_GM000027

5. Glycine-cleavage complex (GCCa_1)
   GcvH N6-(lipoyl)lysine + Glycine + H+ -> CO2 + S-Aminomethyldihydrolipoylprotein (gcvH)  (cytosol)
   Genes: NL_bin_38_GM001052 and NL_bin_38_GM001054

6. Glycine cleavage complex (GCCb_1)
   S-Aminomethyldihydrolipoylprotein (gcvH) + 5,6,7,8-Tetrahydrofolate -> Dihydrolipolprotein (gcvH) + 5,10-Methylenetetrahydrofolate + Ammonium  (cytosol)
   Genes: NL_bin_38_GM001052

7. Glycine-cleavage complex (GCCc_1)
   Dihydrolipolprotein (gcvH) + NAD+ <-> GcvH N6-(lipoyl)lysine + H+ + NADH  (cytosol)
   Genes: NL_bin_38_GM000059 and NL_bin_38_GM001052

Genes: NL_bin_38_GM001052, NL_bin_38_GM001054, NL_bin_38_GM000059, NL_bin_38_GM001749, NL_bin_38_GM000027